One subsystem of 408139.4 (emmamglass/ProbioticsAndWomensHealth), a genome-scale metabolic model of Leptospira kmetyi: 5 reactions and 20 genes.
The model file names no subsystems; reactions are grouped by the subsystem or pathway that their identifiers have in BiGG, VMH, KEGG or MetaCyc, so a group may be only a fragment of its pathway.
The model names genes by KEGG entries, such as lkm:EFP84_06865. These are probably homologs, not this organism's own genes.

reaction | equation | compartment | EC | gene rule | PMID
3-aminopropanal:NAD+ oxidoreductase | 3-Aminopropanal + H2O + NAD <-> beta-Alanine + NADH + 2 H+ | cytosol | 1.2.1.-, 1.2.1.19, 1.2.1.3 | lkm:EFP84_06865 or sld:T261_0279 | -
Pantoate:Beta-Alanine Ligase (Amp-Forming) | ATP + beta-Alanine + Pantoate -> PAN + PPi + AMP + 2 H+ | cytosol | 6.3.2.1 | lkm:EFP84_03160 | -
3-Hydroxypropionyl-CoA hydro-lyase | 3-Hydroxypropanoyl-CoA <-> H2O + Acrylyl-CoA | cytosol | 4.2.1.116, 4.2.1.17 | lmay:DPV73_08505 or dex:HWD60_13890 or lkm:EFP84_03625 or lis:LIL_10573 or lkm:EFP84_07185 | -
Propanoyl-Coa:(Acceptor) 2,3-Oxidoreductase | Acrylyl-CoA + FADH2 -> FAD + Propionyl-CoA | cytosol | 1.3.99.3 | lkm:EFP84_09100 or lic:LIC_13281 or lbi:LEPBI_I1259 or lkm:EFP84_03675 or lkm:EFP84_14980 or cmb:CSW64_04605 or lkm:EFP84_00510 or lkm:EFP84_06995 or laj:A0128_11770 or lkm:EFP84_15395 or lib:E4T55_02095 | -
L-Aspartate 1-Carboxy-Lyase (Beta-Alanine-Forming) | L-Aspartate + H+ -> beta-Alanine + CO2 | cytosol | 4.1.1.11, 4.1.1.15 | laj:A0128_07880 | -

Subsystem: beta-Alanine metabolism